Vibrio cholerae O1 biovar eltor str. N16961 SEED model (ModelSEED/ProjectNotebooks): Reactions with no subsystem (part 2 of 4)
Organism: Vibrio cholerae O1 biovar El Tor str. N16961
773 reactions and 396 genes.

254. diacylglycerol kinase (n-C18:0), EC 2.7.1.107
   ATP + 1,2-Diacyl-sn-glycerol dioctadecanoyl <=> ADP + 1,2-dioctadecanoyl-sn-glycerol 3-phosphate  (cytosol)
   Genes: peg.3442

255. stearoyl-glycerol-3-phosphate O-acyltransferase, EC 2.3.1.15
   Glycerol-3-phosphate + strcoa => CoA + 1-octadecanoyl-sn-glycerol 3-phosphate  (cytosol)
   Genes: peg.4126 or (peg.4330 and peg.515)

256. Lysophospholipase L1 (2-acylglycerophosphotidate, n-C18:0) (periplasm), EC 3.1.1.5
   H2O + 1-octadecanoyl-sn-glycerol 3-phosphate <=> H+ + Glycerol-3-phosphate + ocdca  (cytosol)
   Genes: peg.134

257. Phosphatidylglycerol synthase (n-C16:0), EC 2.7.8.5
   Glycerol-3-phosphate + CDP-1,2-dihexadecanoylglycerol <=> CMP + Phosphatidylglycerophosphate dihexadecanoyl  (cytosol)
   Genes: peg.1201 or peg.1910

258. phosphatidylglycerol phosphate phosphatase (n-C16:0), EC 3.1.3.27
   H2O + Phosphatidylglycerophosphate dihexadecanoyl => Phosphate + H+ + Phosphatidylglycerol dihexadecanoyl  (cytosol)
   Genes: peg.2237

259. Lysophospholipase L2 (2-acylglycerophosphotidate, n-C18:0), EC 3.1.1.5
   H2O + 2-octadecanoyl-sn-glycerol 3-phosphate <=> H+ + Glycerol-3-phosphate + ocdca_C18H35O2  (cytosol)
   Genes: peg.134

260. glycerol-3-phosphate acyltransferase (C14:1), EC 2.3.1.15
   Glycerol-3-phosphate + Tetradecenoyl-ACP => ACP + 1-tetradec-7-enoyl-sn-glycerol 3-phosphate  (cytosol)
   Genes: peg.4126 or (peg.4330 and peg.515)

261. 1-tetradec-7-enoyl-sn-glycerol 3-phosphate O-acyltransferase (n-C14:1), EC 2.3.1.51
   Tetradecenoyl-ACP + 1-tetradec-7-enoyl-sn-glycerol 3-phosphate => ACP + 1,2-ditetradec-7-enoyl-sn-glycerol 3-phosphate  (cytosol)
   Genes: peg.1912 or peg.4054

262. diacylglycerol kinase (n-C14:1), EC 2.7.1.107
   ATP + 1,2-Diacyl-sn-glycerol ditetradec-7-enoyl <=> ADP + 1,2-ditetradec-7-enoyl-sn-glycerol 3-phosphate  (cytosol)
   Genes: peg.3442

263. CDP-diacylglycerol synthetase (n-C14:1), EC 2.7.7.41
   CTP + 1,2-ditetradec-7-enoyl-sn-glycerol 3-phosphate <=> PPi + CDP-1,2-ditetradec-7-enoylglycerol  (cytosol)
   Genes: peg.1911 or peg.2227

264. Phosphatidylserine syntase (n-C14:1), EC 2.7.8.8
   L-Serine + CDP-1,2-ditetradec-7-enoylglycerol => CMP + H+ + phosphatidylserine ditetradec-7-enoyl  (cytosol)
   Genes: peg.310

265. Phosphatidylserine decarboxylase (n-C14:1), EC 4.1.1.65
   2 H+ + phosphatidylserine ditetradec-7-enoyl <=> CO2 + phosphatidylethanolamine ditetradec-7-enoyl  (cytosol)
   Genes: peg.334

266. Phosphatidylglycerol synthase (n-C14:1), EC 2.7.8.5
   Glycerol-3-phosphate + CDP-1,2-ditetradec-7-enoylglycerol <=> CMP + Phosphatidylglycerophosphate ditetradec-7-enoyl  (cytosol)
   Genes: peg.1201 or peg.1910

267. phosphatidylglycerol phosphate phosphatase (n-C14:1), EC 3.1.3.27
   H2O + Phosphatidylglycerophosphate ditetradec-7-enoyl => Phosphate + H+ + Phosphatidylglycerol ditetradec-7-enoyl  (cytosol)
   Genes: peg.2237

268. Lysophospholipase L1 (2-acylglycerophosphotidate, n-C14:1) (periplasm), EC 3.1.1.5
   H2O + 1-tetradec-7-enoyl-sn-glycerol 3-phosphate <=> H+ + Glycerol-3-phosphate + tetradecenoate  (cytosol)
   Genes: peg.134

269. glycerol-3-phosphate acyltransferase (C12:0), EC 2.3.1.15
   Glycerol-3-phosphate + Dodecanoyl-ACP => ACP + 1-dodecanoyl-sn-glycerol 3-phosphate  (cytosol)
   Genes: peg.4126 or (peg.4330 and peg.515)

270. 1-tetradecanoyl-sn-glycerol 3-phosphate O-acyltransferase (n-C12:0), EC 2.3.1.51
   Dodecanoyl-ACP + 1-dodecanoyl-sn-glycerol 3-phosphate => ACP + 1,2-didodecanoyl-sn-glycerol 3-phosphate  (cytosol)
   Genes: peg.1912 or peg.4054

271. diacylglycerol kinase (n-C12:0), EC 2.7.1.107
   ATP + 1,2-Diacyl-sn-glycerol didodecanoyl <=> ADP + 1,2-didodecanoyl-sn-glycerol 3-phosphate  (cytosol)
   Genes: peg.3442

272. CDP-diacylglycerol synthetase (n-C12:0), EC 2.7.7.41
   CTP + 1,2-didodecanoyl-sn-glycerol 3-phosphate <=> PPi + CDP-1,2-didodecanoylglycerol  (cytosol)
   Genes: peg.1911 or peg.2227

273. Phosphatidylserine syntase (n-C12:0), EC 2.7.8.8
   L-Serine + CDP-1,2-didodecanoylglycerol => CMP + H+ + phosphatidylserine didodecanoyl  (cytosol)
   Genes: peg.310

274. Phosphatidylserine decarboxylase (n-C12:0), EC 4.1.1.65
   2 H+ + phosphatidylserine didodecanoyl <=> CO2 + phosphatidylethanolamine didodecanoyl  (cytosol)
   Genes: peg.334

275. Phosphatidylglycerol synthase (n-C16:1), EC 2.7.8.5
   Glycerol-3-phosphate + CDP-1,2-dihexadec-9-enoylglycerol <=> CMP + Phosphatidylglycerophosphate dihexadec-9-enoyl  (cytosol)
   Genes: peg.1201 or peg.1910

276. phosphatidylglycerol phosphate phosphatase (n-C16:1), EC 3.1.3.27
   H2O + Phosphatidylglycerophosphate dihexadec-9-enoyl => Phosphate + H+ + Phosphatidylglycerol dihexadec-9-enoyl  (cytosol)
   Genes: peg.2237

277. Lysophospholipase L2 (2-acylglycerophosphotidate, n-C14:1), EC 3.1.1.5
   H2O + 2-tetradec-7-enoyl-sn-glycerol 3-phosphate <=> H+ + Glycerol-3-phosphate + tetradecenoate  (cytosol)
   Genes: peg.134

278. glycerol-3-phosphate acyltransferase (C18:0), EC 2.3.1.15
   Glycerol-3-phosphate + Octadecanoyl-ACP => ACP + 1-octadecanoyl-sn-glycerol 3-phosphate  (cytosol)
   Genes: peg.4126 or (peg.4330 and peg.515)

279. 1-octadecanoyl-sn-glycerol 3-phosphate O-acyltransferase (n-C18:0), EC 2.3.1.51
   Octadecanoyl-ACP + 1-octadecanoyl-sn-glycerol 3-phosphate => ACP + 1,2-dioctadecanoyl-sn-glycerol 3-phosphate  (cytosol)
   Genes: peg.1912 or peg.4054

280. glycerol-3-phosphate transport in via proton symport
   H+ [extracellular] + Glycerol-3-phosphate [extracellular] <=> H+ [cytosol] + Glycerol-3-phosphate [cytosol]
   Genes: peg.4252

281. glycerol-3-phosphate dehydrogenase (demethylmenaquinone-8), EC 1.1.99.5
   Glycerol-3-phosphate + 2-Demethylmenaquinone 8 => Glycerone-phosphate + 2-Demethylmenaquinol 8  (cytosol)
   Genes: peg.3387 or (peg.3474 and peg.3475 and peg.3476)

282. fumarate reductase, EC 1.3.99.1
   Fumarate + 2-Demethylmenaquinol 8 <=> Succinate + 2-Demethylmenaquinone 8  (cytosol)
   Genes: (peg.2061 and peg.2062 and peg.2063 and peg.2064) or (peg.2061 and peg.2062 and peg.2063 and peg.2064 and peg.2625 and peg.2626 and peg.2627 and peg.4051) or (peg.2625 and peg.2626 and peg.2627 and peg.4051)

283. fumarate reductase, EC 1.3.99.1
   Fumarate + Menaquinol 8 <=> Succinate + Menaquinone 8  (cytosol)
   Genes: (peg.2061 and peg.2062 and peg.2063 and peg.2064) or (peg.2061 and peg.2062 and peg.2063 and peg.2064 and peg.2625 and peg.2626 and peg.2627 and peg.4051) or (peg.2625 and peg.2626 and peg.2627 and peg.4051)

284. succinate transporter in/out via proton symport, EC 2.A.56.-.-
   Succinate [extracellular] + H+ [extracellular] <=> Succinate [cytosol] + H+ [cytosol]
   Genes: peg.1904

285. Succinate-semialdehyde:NADP+ oxidoreductase, EC 1.2.1.16
   H2O + NADP + 4-Oxobutanoate <=> NADPH + Succinate + 2 H+  (cytosol)
   Genes: peg.1722

286. succinate dehydrogenase (irreversible), EC 1.3.99.1
   Succinate + Ubiquinone-8 <=> Fumarate + Ubiquinol-8  (cytosol)
   Genes: (peg.2061 and peg.2062 and peg.2063 and peg.2064) or (peg.2061 and peg.2062 and peg.2063 and peg.2064 and peg.2625 and peg.2626 and peg.2627 and peg.4051) or (peg.2625 and peg.2626 and peg.2627 and peg.4051)

287. fumarate transport in/out via proton symport, EC 2.A.56.-.-
   H+ [extracellular] + Fumarate [extracellular] <=> H+ [cytosol] + Fumarate [cytosol]
   Genes: peg.1904

288. protoporphyrinogen oxidase (anaerobic), EC 1.3.3.4
   3 Fumarate + ProtoporphyrinogenIX <=> 3 Succinate + Protoporphyrin  (cytosol)
   Genes: peg.2722

289. Trimethylamine N-oxide reductase (menaquinol 8)
   H+ [extracellular] + (CH3)3NO [extracellular] + Menaquinol 8 [cytosol] <=> H2O [extracellular] + (CH3)3N [extracellular] + Menaquinone 8 [cytosol]
   Genes: peg.1669 or peg.1926

290. Trimethylamine N-oxide reductase (demethylmenaquinol 8)
   H+ [extracellular] + (CH3)3NO [extracellular] + 2-Demethylmenaquinol 8 [cytosol] <=> H2O [extracellular] + (CH3)3N [extracellular] + 2-Demethylmenaquinone 8 [cytosol]
   Genes: peg.1669 or peg.1926

291. NADH dehydrogenase (demethylmenaquinone-8 & 0 protons), EC 1.6.5.3
   NADH + H+ + 2-Demethylmenaquinone 8 => NAD + 2-Demethylmenaquinol 8  (cytosol)
   Genes: peg.1562 or peg.4279

292. S-adenosylmethione:2-demethylmenaquinone methyltransferase
   S-Adenosyl-L-methionine + 2-Demethylmenaquinone 8 => S-Adenosyl-homocysteine + H+ + Menaquinone 8  (cytosol)
   Genes: peg.83

293. Methyltransferase, EC 2.1.1.-
   S-Adenosyl-homocysteine + H+ + 5-Methyltetrahydropteroyltri-L-glutamate <=> S-Adenosyl-L-methionine + Tetrahydropteroyltri-L-glutamate  (cytosol)
   Genes: peg.1681

294. Biotin synthase, EC 2.8.1.6
   S-Adenosyl-L-methionine + S + Dethiobiotin => L-Methionine + H+ + BIOT + 5'-Deoxyadenosine  (cytosol)
   Genes: peg.1098

295. aminopeptidase
   H2O + H+ + met-L-ala-L <=> L-Alanine + L-Methionine  (cytosol)
   Genes: peg.1476 or peg.2233 or peg.2471 or peg.2572 or peg.4074 or peg.4263

296. aminopeptidase, EC 3.4.11.2
   H2O + ala-L-Thr-L <=> L-Alanine + L-Threonine  (cytosol)
   Genes: peg.1476 or peg.2233 or peg.2471 or peg.2572 or peg.4074 or peg.4263

297. Protein synthesis (B. subtilis)
   0.4928 L-Glutamate + 0.7723 Glycine + 0.5051 L-Alanine + 0.6114 L-Lysine + 0.2801 L-Aspartate + 0.3653 L-Arginine + 0.4928 L-Glutamine + 0.4091 L-Serine + 0.2145 L-Methionine + 0.1028 L-Tryptophan + 0.3329 L-Phenylalanine + 0.2097 L-Tyrosine + 0.1073 L-Cysteine + 0.6555 L-Leucine + 0.1546 L-Histidine + 0.3041 L-Proline + 0.2801 L-Asparagine + 0.5807 L-Valine + 0.3526 L-Threonine + 0.5107 L-Isoleucine <=> Protein  (cytosol)
   Genes: (peg.1022 and peg.1096 and peg.1152 and peg.1205 and peg.1206 and peg.1823 and peg.20 and peg.2000 and peg.216 and peg.217 and peg.2214 and peg.2232 and peg.2473 and peg.2648 and peg.3024 and peg.3026 and peg.3027 and peg.320 and peg.321 and peg.322 and peg.354 and peg.355 and peg.361 and peg.363 and peg.364 and peg.3929 and peg.3952 and peg.4158 and peg.4180 and peg.4183 and peg.430 and peg.431 and peg.4366 and peg.4369 and peg.4416 and peg.45 and peg.512 and peg.537 and peg.553 and peg.556 and peg.562 and peg.563 and peg.636 and peg.654 and peg.669 and peg.672 and peg.750 and peg.863) or (peg.1022 and peg.1096 and peg.1152 and peg.1205 and peg.1206 and peg.1823 and peg.20 and peg.2000 and peg.216 and peg.217 and peg.2214 and peg.2232 and peg.2473 and peg.2648 and peg.3024 and peg.3026 and peg.3027 and peg.320 and peg.321 and peg.322 and peg.354 and peg.355 and peg.361 and peg.363 and peg.364 and peg.3929 and peg.3952 and peg.4180 and peg.4183 and peg.430 and peg.431 and peg.4366 and peg.4369 and peg.4416 and peg.45 and peg.512 and peg.537 and peg.553 and peg.556 and peg.562 and peg.563 and peg.621 and peg.636 and peg.654 and peg.669 and peg.672 and peg.750 and peg.863)

298. aminopeptidase, EC 3.4.11.2
   H2O + Ala-His <=> L-Alanine + L-Histidine  (cytosol)
   Genes: peg.1476 or peg.2233 or peg.2471 or peg.2572 or peg.4074 or peg.4263

299. aminopeptidase, EC 3.4.11.2
   H2O + Ala-Gln <=> L-Alanine + L-Glutamine  (cytosol)
   Genes: peg.1476 or peg.2233 or peg.2471 or peg.2572 or peg.4074 or peg.4263

300. aminopeptidase
   H2O + ala-L-glu-L <=> L-Glutamate + L-Alanine  (cytosol)
   Genes: peg.1476 or peg.2233 or peg.2471 or peg.2572 or peg.4074 or peg.4263

301. GLUt4i
   L-Glutamate [extracellular] + Na+ [extracellular] <=> L-Glutamate [cytosol] + Na+ [cytosol]
   Genes: peg.1154 or peg.2783 or peg.4304

302. aminopeptidase
   H2O + gly-glu-L <=> L-Glutamate + Glycine  (cytosol)
   Genes: peg.1476 or peg.2233 or peg.2471 or peg.2572 or peg.4074 or peg.4263

303. glutathione hydralase (periplasmic), EC 2.3.2.2
   H2O + GSH <=> L-Glutamate + Cys-Gly  (cytosol)
   Genes: peg.192 or peg.3289

304. (5-Glutamyl)-peptide:amino-acid 5-glutamyltransferase, EC 2.3.2.2
   L-Glutamate + L-3-Cyanoalanine <=> H2O + gamma-Glutamyl-beta-cyanoalanine  (cytosol)
   Genes: peg.192 or peg.3289

305. L-Glutamate 1-carboxy-lyase, EC 4.1.1.15
   L-Glutamate + H+ => CO2 + GABA  (cytosol)
   Genes: peg.1135

306. 4-Aminobutyraldehyde:NAD+ oxidoreductase, EC 1.2.1.3
   H2O + NADP + 4-Aminobutanal <=> NADPH + 2 H+ + GABA  (cytosol)
   Genes: peg.1794 or peg.3790

307. 4-aminobutanal:NAD+ 1-oxidoreductase, EC 1.2.1.3
   H2O + NAD + 4-Aminobutanal <=> NADH + 2 H+ + GABA  (cytosol)
   Genes: peg.1794 or peg.3790

308. L-Tyrosine:2-oxoglutarate aminotransferase, EC 2.6.1.1
   2-Oxoglutarate + L-Tyrosine <=> L-Glutamate + p-hydroxyphenylpyruvate  (cytosol)
   Genes: peg.1120

309. GLUt2
   L-Glutamate [extracellular] + H+ [extracellular] <=> L-Glutamate [cytosol] + H+ [cytosol]
   Genes: peg.1154 or peg.4304

310. L-Phenylalanine:2-oxoglutarate aminotransferase, EC 2.6.1.1
   2-Oxoglutarate + L-Phenylalanine <=> L-Glutamate + Phenylpyruvate  (cytosol)
   Genes: peg.1120

311. (5-Glutamyl)-peptide:amino-acid 5-glutamyltransferase, EC 2.3.2.2
   L-Glutamate + H+ + L-3-Cyanoalanine => H2O + CO2 + gamma-Glutamyl-3-aminopropiononitrile  (cytosol)
   Genes: peg.192 or peg.3289

312. 4-Hydroxy-L-glutamate:2-oxoglutarate aminotransferase, EC 2.6.1.23
   2-Oxoglutarate + 4-Hydroxy-L-glutamate <=> L-Glutamate + 4-Hydroxy-2-oxoglutarate  (cytosol)
   Genes: peg.1279 or peg.3245

313. 10-Formyltetrahydrofolate:L-glutamate ligase (ADP-forming), EC 6.3.2.12
   ATP + L-Glutamate + 10-Formyltetrahydrofolate => ADP + Phosphate + H+ + 10-Formyl-THF-L-glutamate  (cytosol)
   Genes: peg.988

314. membrane alanyl aminopeptidase, EC 3.4.11.2
   H2O + Cys-Gly <=> Glycine + L-Cysteine  (cytosol)
   Genes: peg.1476 or peg.2233 or peg.2471 or peg.2572 or peg.4074 or peg.4263

315. Gly-Phe aminopeptidase, EC 3.4.11.2
   H2O + Gly-Phe <=> Glycine + L-Phenylalanine  (cytosol)
   Genes: peg.1476 or peg.2233 or peg.2471 or peg.2572 or peg.4074 or peg.4263

316. aminopeptidase, EC 3.4.11.2
   H2O + gly-asp-L <=> Glycine + L-Aspartate  (cytosol)
   Genes: peg.1476 or peg.2233 or peg.2471 or peg.2572 or peg.4074 or peg.4263

317. Gly-Cys aminopeptidase, EC 3.4.11.2
   H2O + Gly-Cys <=> Glycine + L-Cysteine  (cytosol)
   Genes: peg.1476 or peg.2233 or peg.2471 or peg.2572 or peg.4074 or peg.4263

318. aminopeptidase, EC 3.4.11.2
   H2O + gly-asn-L <=> Glycine + L-Asparagine  (cytosol)
   Genes: peg.1476 or peg.2233 or peg.2471 or peg.2572 or peg.4074 or peg.4263

319. Gly-Try aminopeptidase, EC 3.4.11.2
   H2O + Gly-Tyr <=> Glycine + L-Tyrosine  (cytosol)
   Genes: peg.1476 or peg.2233 or peg.2471 or peg.2572 or peg.4074 or peg.4263

320. aldehyde dehydrogenase (aminoacetaldehyde, NAD)
   H2O + NAD + Aminoacetaldehyde <=> NADH + Glycine + 2 H+  (cytosol)
   Genes: peg.1794 or peg.3790

321. glycine transport in/out via proton symport, EC 2.A.3.1.-
   Glycine [extracellular] + H+ [extracellular] <=> Glycine [cytosol] + H+ [cytosol]
   Genes: peg.1265

322. Gly-Leu aminopeptidase, EC 3.4.11.2
   H2O + Gly-Leu <=> Glycine + L-Leucine  (cytosol)
   Genes: peg.1476 or peg.2233 or peg.2471 or peg.2572 or peg.4074 or peg.4263

323. aminopeptidase, EC 3.4.11.2
   H2O + Gly-Met <=> Glycine + L-Methionine  (cytosol)
   Genes: peg.1476 or peg.2233 or peg.2471 or peg.2572 or peg.4074 or peg.4263

324. aminopeptidase, EC 3.4.13.18
   H2O + L-alanylglycine <=> Glycine + L-Alanine  (cytosol)
   Genes: peg.1476 or peg.2233 or peg.2471 or peg.2572 or peg.4074 or peg.4263

325. aminopeptidase, EC 3.4.13.18
   H2O + Gly-Gln <=> Glycine + L-Glutamine  (cytosol)
   Genes: peg.1476 or peg.2233 or peg.2471 or peg.2572 or peg.4074 or peg.4263

326. Carbon-dioxide:L-glutamine amido-ligase (ADP-forming,, EC 6.3.5.5
   H2O + 2 ATP + L-Glutamine + H2CO3 => 2 ADP + Phosphate + L-Glutamate + H+ + Carbamoylphosphate  (cytosol)
   Genes: peg.2360 and peg.2361

327. Carbamoyl-phosphate:L-aspartate carbamoyltransferase, EC 2.1.3.2
   L-Aspartate + Carbamoylphosphate => Phosphate + 2 H+ + N-Carbamoyl-L-aspartate  (cytosol)
   Genes: peg.2481 and peg.3953

328. (S)-Dihydroorotate amidohydrolase, EC 3.5.2.3
   H2O + S-Dihydroorotate <=> H+ + N-Carbamoyl-L-aspartate  (cytosol)
   Genes: peg.4175

329. L-glutamine reversible transport via proton symport
   L-Glutamine [extracellular] + H+ [extracellular] <=> L-Glutamine [cytosol] + H+ [cytosol]
   Genes: BIOLOG GAP FILLING

330. UDP-N-acetylmuramate:L-alanine ligase (ADP-forming), EC 6.3.2.8
   ATP + L-Alanine + UDP-MurNAc => ADP + Phosphate + H+ + UDP-N-acetylmuramoyl-L-alanine  (cytosol)
   Genes: peg.3927

331. UDP-N-acetylmuramoyl-L-alanine:D-glutamate ligase(ADP-forming), EC 6.3.2.9
   ATP + D-Glutamate + UDP-N-acetylmuramoyl-L-alanine => ADP + Phosphate + H+ + UDP-N-acetylmuramoyl-L-alanyl-D-glutamate  (cytosol)
   Genes: peg.4379

332. (2-Aminoethyl)phosphonate:pyruvate aminotransferase, EC 2.6.1.37
   Pyruvate + Ciliatine <=> L-Alanine + Phosphonoacetaldehyde  (cytosol)
   Genes: peg.3334

333. aminopeptidase, EC 3.4.11.2
   H2O + Ala-Leu <=> L-Alanine + L-Leucine  (cytosol)
   Genes: peg.1476 or peg.2233 or peg.2471 or peg.2572 or peg.4074 or peg.4263

334. aminopeptidase, EC 3.4.11.2
   H2O + ala-L-asp-L <=> L-Alanine + L-Aspartate  (cytosol)
   Genes: peg.1476 or peg.2233 or peg.2471 or peg.2572 or peg.4074 or peg.4263

335. L-Aspartic acid:oxygen oxidoreductase (deaminating), EC 1.4.3.2
   H2O + O2 + L-Aspartate => NH3 + H2O2 + Oxaloacetate  (cytosol)
   Genes: peg.4328

336. L-Aspartate 1-carboxy-lyase, EC 4.1.1.11
   L-Aspartate + H+ => CO2 + beta-Alanine  (cytosol)
   Genes: GAP FILLING

337. Aspartate-H+ symport
   L-Aspartate [extracellular] + H+ [extracellular] <=> L-Aspartate [cytosol] + H+ [cytosol]
   Genes: BIOLOG GAP FILLING

338. Branched chain amino acid:H+ symporter (Leucine)
   H+ [extracellular] + L-Leucine [extracellular] <=> H+ [cytosol] + L-Leucine [cytosol]
   Genes: peg.652

339. 2-Phosphonoacetaldehyde phosphonohydrolase, EC 3.11.1.1
   H2O + Phosphonoacetaldehyde => Phosphate + Acetaldehyde  (cytosol)
   Genes: peg.3336

340. L-methionine:oxidized-thioredoxin S-oxidoreductase, EC 1.8.4.13
   H2O + L-Methionine + trdox <=> L-Methionine S-oxide + trdrd  (cytosol)
   Genes: peg.2518 or peg.3345

341. Ribonucleotide reductase: GTP, EC 1.17.4.2
   GTP + trdrd => H2O + dGTP + trdox  (cytosol)
   Genes: peg.3243

342. dGTP:uridine 5'-phosphotransferase, EC 2.7.1.48
   dGTP + Uridine <=> UMP + dGDP  (cytosol)
   Genes: peg.4294

343. dCTP:uridine 5'-phosphotransferase, EC 2.7.1.48
   Uridine + dCTP <=> UMP + dCDP  (cytosol)
   Genes: peg.4294

344. ITP:uridine 5'-phosphotransferase, EC 2.7.1.48
   ITP + Uridine <=> IDP + UMP  (cytosol)
   Genes: peg.4294

345. ITP:cytidine 5'-phosphotransferase, EC 2.7.1.48
   ITP + Cytidine <=> CMP + IDP  (cytosol)
   Genes: peg.4356

346. UTP:uridine 5'-phosphotransferase, EC 2.7.1.48
   UTP + Uridine <=> UDP + UMP  (cytosol)
   Genes: peg.4294

347. UDPMurAc(oyl-L-Ala-D-gamma-Glu-L-Lys-D-Ala-D-Ala):undecaprenyl-, EC 2.7.8.13
   Undecaprenylphosphate + UDP-N-acetylmuramoyl-L-alanyl-D-glutamyl-6-carboxy-L-lysyl-D-alanyl- D-alanine <=> UMP + Undecaprenyl-diphospho-N-acetylmuramoyl-L-alanyl-D-glutamyl-meso-2-6-diaminopimeloyl-D-alanyl-D-alanine  (cytosol)
   Genes: peg.2375

348. dUTP:uridine 5'-phosphotransferase, EC 2.7.1.48
   Uridine + dUTP <=> UMP + dUDP  (cytosol)
   Genes: peg.4294

349. dATP:uridine 5'-phosphotransferase, EC 2.7.1.48
   dATP + Uridine <=> UMP + dADP  (cytosol)
   Genes: peg.4294

350. ATP:nucleoside-phosphate phosphotransferase, EC 2.7.4.4
   ATP + UMP <=> ADP + UDP  (cytosol)
   Genes: peg.2230

351. UDPMurAc(oyl-L-Ala-D-gamma-Glu-L-Lys-D-Ala-D-Ala):undecaprenyl-, EC 2.7.8.13
   Undecaprenylphosphate + UDPMurAc(oyl-L-Ala-D-gamma-Glu-L-Lys-D-Ala-D-Ala) <=> UMP + MurAc(oyl-L-Ala-D-gamma-Glu-L-Lys-D-Ala-D-Ala)-diphospho- undecaprenol  (cytosol)
   Genes: peg.2375

352. dTTP:uridine 5'-phosphotransferase, EC 2.7.1.48
   Uridine + TTP <=> UMP + dTDP  (cytosol)
   Genes: peg.4294

353. ATP:uridine 5'-phosphotransferase, EC 2.7.1.48
   ATP + Uridine <=> ADP + UMP  (cytosol)
   Genes: peg.4294

354. GTP:uridine 5'-phosphotransferase, EC 2.7.1.48
   GTP + Uridine <=> GDP + UMP  (cytosol)
   Genes: peg.4294

355. NAD kinase (dTTP), EC 2.7.1.23
   NAD + TTP <=> NADP + dTDP  (cytosol)
   Genes: peg.841

356. dTTP:cytidine 5'-phosphotransferase, EC 2.7.1.48
   TTP + Cytidine <=> CMP + dTDP  (cytosol)
   Genes: peg.4294

357. rhamnosyltransferase I (LPS core biosynthesis)
   dTDP-rhamnose + kdo-phospho-heptosyl-phospho-heptosyl-heptosyl-kdo2-lipidA <=> dTDP + inner core oligosaccharide lipid A  (cytosol)
   Genes: INITIAL GAP FILLING

358. glucosyltransferase I (LPS core synthesis), EC 2.4.1.-
   UDP-glucose + inner core oligosaccharide lipid A <=> UDP + glucosyl-inner core oligosaccharide lipid A  (cytosol)
   Genes: INITIAL GAP FILLING

359. galactosyltransferase I (LPS core synthesis), EC 2.4.1.-
   UDP-glucose + glucosyl-inner core oligosaccharide lipid A <=> UDP + galactosyl-glucosyl-inner core oligosaccharide lipid A  (cytosol)
   Genes: INITIAL GAP FILLING

360. glucosyltransferase II (LPS core synthesis), EC 2.4.1.-
   UDP-glucose + galactosyl-glucosyl-inner core oligosaccharide lipid A <=> UDP + glucosyl-galactosyl-glucosyl-inner core oligosaccharide lipid A  (cytosol)
   Genes: INITIAL GAP FILLING

361. glucosyltransferase III (LPS core synthesis), EC 2.4.1.-
   UDP-glucose + glucosyl-galactosyl-glucosyl-inner core oligosaccharide lipid A <=> UDP + glucosyl-glucosyl-galactosyl-glucosyl-inner core oligosaccharide lipid A  (cytosol)
   Genes: INITIAL GAP FILLING

362. heptosyltransferase IV (LPS core synthesis), EC 2.4.1.56
   ADP-L-glycero-D-manno-heptose + glucosyl-glucosyl-galactosyl-glucosyl-inner core oligosaccharide lipid A <=> ADP + core oligosaccharide lipid A  (cytosol)
   Genes: INITIAL GAP FILLING

363. UDP-N-acetylglucosamine-N-acetylmuramyl-(pentapeptide)pyrophosphoryl-undecaprenol N-acetylglucosamine transferase, EC 2.4.1.227
   UDP-N-acetylglucosamine + MurAc(oyl-L-Ala-D-gamma-Glu-L-Lys-D-Ala-D-Ala)-diphospho- undecaprenol <=> UDP + Undecaprenyl-diphospho-N-acetylmuramoyl-(N-acetylglucosamine)-L-alanyl-gamma-D-glutamyl-L-lysyl-D-alanyl-D-alanine  (cytosol)
   Genes: peg.2372

364. Undecaprenyl-diphospho-N-acetylmuramoyl-(N-acetylglucosamine)-, EC 6.3.1.2
   ATP + NH3 + Undecaprenyl-diphospho-N-acetylmuramoyl-(N-acetylglucosamine)-L-alanyl-gamma-D-glutamyl-L-lysyl-D-alanyl-D-alanine => ADP + Phosphate + H+ + Undecaprenyl-diphospho-N-acetylmuramoyl-(N-acetylglucosamine)-L-alanyl-D-isoglutaminyl-L-lysyl-D-alanyl-D-alanine  (cytosol)
   Genes: peg.2713

365. guanylate kinase (GMP:dATP), EC 2.7.4.8
   dATP + GMP <=> GDP + dADP  (cytosol)
   Genes: peg.4332

366. dATP:cytidine 5'-phosphotransferase, EC 2.7.1.48
   dATP + Cytidine <=> CMP + dADP  (cytosol)
   Genes: peg.4294

367. ATP:nucleoside-diphosphate phosphatransferase, EC 2.7.4.6
   ATP + dADP <=> ADP + dATP  (cytosol)
   Genes: peg.746

368. DNA synthesis
   0.884 dATP + 0.6692 dGTP + 0.6684 dCTP + 0.8807 TTP <=> 3.1023 PPi + DNA  (cytosol)
   Genes: peg.1040 and peg.1244 and peg.13 and peg.15 and peg.1707 and peg.188 and peg.1990 and peg.2401 and peg.2402 and peg.2647 and peg.3882 and peg.392 and peg.4320 and peg.4345 and peg.510 and peg.941 and peg.959

369. dUTP:cytidine 5'-phosphotransferase, EC 2.7.1.48
   dUTP + Cytidine <=> CMP + dUDP  (cytosol)
   Genes: peg.4294

370. ATP:dTMP phosphotransferase, EC 2.7.4.4
   ATP + dUMP <=> ADP + dUDP  (cytosol)
   Genes: peg.2230

371. UDP-N-acetylglucosamine-N-acetylmuramyl-(pentapeptide)pyrophosphoryl-undecaprenol N-acetylglucosamine transferase, EC 2.4.1.227
   UDP-N-acetylglucosamine + Undecaprenyl-diphospho-N-acetylmuramoyl-L-alanyl-D-glutamyl-meso-2-6-diaminopimeloyl-D-alanyl-D-alanine <=> UDP + Undecaprenyl-diphospho-N-acetylmuramoyl--N-acetylglucosamine-L-ala-D-glu-meso-2-6-diaminopimeloyl-D-ala-D-ala  (cytosol)
   Genes: peg.2372

372. Undecaprenyl-diphospho-N-acetylmuramoyl-(N-acetylglucosamine)-, EC 6.3.1.2
   ATP + NH3 + Undecaprenyl-diphospho-N-acetylmuramoyl--N-acetylglucosamine-L-ala-D-glu-meso-2-6-diaminopimeloyl-D-ala-D-ala => ADP + Phosphate + H+ + Undecaprenyl-diphospho-N-acetylmuramoyl-(N-acetylglucosamine)-L-alanyl-D-glutaminyl-meso-2,6-diaminopimeloyl-D-alanyl-D-alanine  (cytosol)
   Genes: peg.2713

373. dCTP:cytidine 5'-phosphotransferase, EC 2.7.1.48
   dCTP + Cytidine <=> CMP + dCDP  (cytosol)
   Genes: peg.4294

374. ATP:nucleoside-diphosphate phosphatransferase, EC 2.7.4.6
   ATP + dGDP <=> ADP + dGTP  (cytosol)
   Genes: peg.746

375. dGTP:cytidine 5'-phosphotransferase, EC 2.7.1.48
   dGTP + Cytidine <=> CMP + dGDP  (cytosol)
   Genes: peg.4294

376. 2'-Deoxycytidine diphosphate:oxidized-thioredoxin 2'-oxidoreductase, EC 1.17.4.1
   CDP + trdrd => H2O + dCDP + trdox  (cytosol)
   Genes: peg.1242 and peg.3972

377. Ribonucleotide reductase: ATP, EC 1.17.4.2
   ATP + trdrd => H2O + dATP + trdox  (cytosol)
   Genes: peg.3243

378. Ribonucleotide reductase: CTP, EC 1.17.4.2
   CTP + trdrd => H2O + dCTP + trdox  (cytosol)
   Genes: peg.3243

379. Ribonucleotide reductase: GDP, EC 1.17.4.1
   GDP + trdrd => H2O + dGDP + trdox  (cytosol)
   Genes: peg.1242 and peg.3972

380. Ribonucleotide reductase: ADP, EC 1.17.4.1
   ADP + trdrd => H2O + dADP + trdox  (cytosol)
   Genes: peg.1242 and peg.3972

381. APSPTi, EC 1.8.4.10
   APS + trdrd => AMP + Sulfite + trdox  (cytosol)
   Genes: peg.381

382. 2'-Deoxyuridine 5'-diphosphate:oxidized-thioredoxin, EC 1.17.4.1
   UDP + trdrd => H2O + dUDP + trdox  (cytosol)
   Genes: peg.1242 and peg.3972

383. Ribonucleotide reductase: UTP, EC 1.17.4.2
   UTP + trdrd => H2O + dUTP + trdox  (cytosol)
   Genes: peg.3243

384. hydrogen peroxide reductase (thioredoxin), EC 1.11.1.-
   H2O2 + trdrd => 2 H2O + trdox  (cytosol)
   Genes: peg.302

385. thiazole phosphate synthesis
   ATP + L-Tyrosine + L-Cysteine + 1-deoxy-D-xylulose5-phosphate => H2O + CO2 + PPi + AMP + L-Alanine + 4-Methyl-5--2-phosphoethyl-thiazole + 4-Hydroxy-benzylalcohol  (cytosol)
   Genes: (peg.4013 and peg.4258 and peg.63 and peg.64 and peg.65 and peg.66) or (peg.4063 and peg.4258 and peg.63 and peg.64 and peg.65 and peg.66) or (peg.4258 and peg.63 and peg.64 and peg.65 and peg.66 and peg.738)

386. transport of 4-hydroxybenzyl alcohol [extraorganism-cytosol](passive)
   4-Hydroxy-benzylalcohol [extracellular] <=> 4-Hydroxy-benzylalcohol [cytosol]
   Genes: GAP FILLING

387. TYRt6, EC 2.A.3.1.-
   H+ [extracellular] + L-Tyrosine [extracellular] <=> H+ [cytosol] + L-Tyrosine [cytosol]
   Genes: peg.3499

388. L-asparagine transport in via proton symport
   H+ [extracellular] + L-Asparagine [extracellular] <=> H+ [cytosol] + L-Asparagine [cytosol]
   Genes: BIOLOG GAP FILLING

389. L-Cysteine L-homocysteine-lyase (deaminating), EC 4.4.1.1
   H2O + L-Cysteine => NH3 + Pyruvate + H2S  (cytosol)
   Genes: peg.1648

390. L-Lactate dehydrogenase (ubiquinone), EC 1.1.2.3
   L-Lactate + Ubiquinone-8 <=> Pyruvate + Ubiquinol-8  (cytosol)
   Genes: peg.3709

391. cellobiose transport via PEP:Pyr PTS, EC 2.7.1.69
   Phosphoenolpyruvate [cytosol] + CELB [extracellular] <=> Pyruvate [cytosol] + cellobiose 6-phoshate [cytosol]
   Genes: peg.1267 and peg.1269 and peg.4413

392. Glucose-phosphotransferase (PTS) system, EC 2.7.1.69
   D-Glucose [extracellular] + Phosphoenolpyruvate [cytosol] <=> Pyruvate [cytosol] + D-glucose-6-phosphate [cytosol]
   Genes: peg.4034 and peg.952

393. D-fructose transport via PEP:Pyr PTS, EC 2.7.1.69
   Phosphoenolpyruvate [cytosol] + D-Fructose [extracellular] <=> Pyruvate [cytosol] + D-fructose-1-phosphate [cytosol]
   Genes: (peg.1797 and peg.1798) or peg.1801 or peg.3250 or peg.4152

394. D-Amino acid dehydrogenase, EC 1.4.99.1
   H2O + FAD + D-Alanine <=> NH3 + Pyruvate + FADH2  (cytosol)
   Genes: peg.776

395. N-Acetyl-D-glucosamine transport via PEP:Pyr PTS
   Phosphoenolpyruvate [cytosol] + N-Acetyl-D-glucosamine [extracellular] <=> Pyruvate [cytosol] + N-Acetyl-D-glucosamine 6-phosphate [cytosol]
   Genes: peg.982

396. trehalose transport via PEP:Pyr PTS, EC 2.7.1.69
   Phosphoenolpyruvate [cytosol] + TRHL [extracellular] <=> Pyruvate [cytosol] + Trehalose 6-phosphate [cytosol]
   Genes: peg.4082

397. sucrose transport via PEP:Pyr PTS
   Phosphoenolpyruvate [cytosol] + Sucrose [extracellular] <=> Pyruvate [cytosol] + 6-Phosphosucrose [cytosol]
   Genes: peg.3383

398. mannitol transport via PEP:Pyr PTS, EC 2.7.1.69
   Phosphoenolpyruvate [cytosol] + D-Mannitol [extracellular] <=> Pyruvate [cytosol] + D-mannitol-1-phosphate [cytosol]
   Genes: peg.3768

399. maltose transport via PEP:Pyr PTS
   Phosphoenolpyruvate [cytosol] + Maltose [extracellular] <=> Pyruvate [cytosol] + maltose-6-phosphate [cytosol]
   Genes: peg.3753

400. Pyruvate transport via proton symport
   Pyruvate [extracellular] + H+ [extracellular] <=> Pyruvate [cytosol] + H+ [cytosol]
   Genes: BIOLOG GAP FILLING

401. alpha-D-Glucose 6-phosphate ketol-isomerase, EC 5.1.3.15
   D-glucose-6-phosphate <=> beta-D-Glucose 6-phosphate  (cytosol)
   Genes: peg.369

402. Salicin 6-phosphate glucohydrolase, EC 3.2.1.86
   H2O + Salicin-6P <=> D-glucose-6-phosphate + Saligenin  (cytosol)
   Genes: peg.1270

403. 6-Phospho-beta-D-glucosyl-(1,4)-D-gluxose glucohydrolase, EC 3.2.1.86
   H2O + cellobiose 6-phoshate <=> D-Glucose + D-glucose-6-phosphate  (cytosol)
   Genes: peg.1270

404. glucose/mannose:H+ permease
   D-Glucose [extracellular] + H+ [cytosol] + D-Mannose [cytosol] <=> D-Glucose [cytosol] + H+ [extracellular] + D-Mannose [extracellular]
   Genes: BIOLOG GAP FILLING

405. Arbutin 6-phosphate glucohydrolase, EC 3.2.1.86
   H2O + Arbutin-6P <=> D-glucose-6-phosphate + Quinol  (cytosol)
   Genes: peg.1270

406. alpha-D-Glucose 1-phosphate 1,6-phosphomutase, EC 5.4.2.2
   Glucose-1-phosphate <=> D-glucose-6-phosphate  (cytosol)
   Genes: GAP FILLING

407. D-Glucose 6-phosphate transport via proton symport
   H+ [extracellular] + D-glucose-6-phosphate [extracellular] <=> H+ [cytosol] + D-glucose-6-phosphate [cytosol]
   Genes: BIOLOG GAP FILLING

408. HISt2
   H+ [extracellular] + L-Histidine [extracellular] <=> H+ [cytosol] + L-Histidine [cytosol]
   Genes: BIOLOG GAP FILLING

409. 3-demethylubiquinone-9 3-o-methyltransferase, EC 2.1.1.64
   S-Adenosyl-L-methionine + 2-Octaprenyl-3-methyl-5-hydroxy-6-methoxy-1,4-benzoquinone <=> S-Adenosyl-homocysteine + Ubiquinone-8  (cytosol)
   Genes: peg.4168

410. S-Adenosyl-L-methionine carboxy-lyase, EC 4.1.1.50
   S-Adenosyl-L-methionine + H+ => CO2 + S-Adenosylmethioninamine  (cytosol)
   Genes: GAP FILLING

411. S-Adenosylmethioninamine:putrescine 3-aminopropyltransferase, EC 2.5.1.16
   Putrescine + S-Adenosylmethioninamine <=> H+ + 5-Methylthioadenosine + Spermidine  (cytosol)
   Genes: GAP FILLING

412. NADH dehydrogenase (menaquinone-8 & 0 protons), EC 1.6.5.3
   NADH + H+ + Menaquinone 8 => NAD + Menaquinol 8  (cytosol)
   Genes: peg.1562 or peg.4279

413. cytochrome oxidase bd (menaquinol-8: 2 protons)
   0.5 O2 [cytosol] + 2 H+ [cytosol] + Menaquinol 8 [cytosol] => H2O [cytosol] + 2 H+ [extracellular] + Menaquinone 8 [cytosol]
   Genes: (peg.1551 and peg.1552) or (peg.1818 and peg.1819) or peg.2064 or (peg.3599 and peg.3600) or (peg.565 and peg.566)

414. Nitrate reductase (Menaquinol-8)
   2 H+ [cytosol] + Nitrate [cytosol] + Menaquinol 8 [cytosol] <=> H2O [cytosol] + 2 H+ [extracellular] + Nitrite [cytosol] + Menaquinone 8 [cytosol]
   Genes: peg.3407

415. Nitrate reductase (Ubiquinol-8), EC 1.7.99.4
   2 H+ [cytosol] + Nitrate [cytosol] + Ubiquinol-8 [cytosol] <=> H2O [cytosol] + 2 H+ [extracellular] + Nitrite [cytosol] + Ubiquinone-8 [cytosol]
   Genes: peg.3407 or (peg.3409 and peg.4255)

416. L-Lactate dehydrogenase (menaquinone), EC 1.1.2.3
   L-Lactate + Menaquinone 8 => Pyruvate + Menaquinol 8  (cytosol)
   Genes: peg.3709

417. glycerol-3-phosphate dehydrogenase (menaquinone-8), EC 1.1.99.5
   Glycerol-3-phosphate + Menaquinone 8 => Glycerone-phosphate + Menaquinol 8  (cytosol)
   Genes: peg.3387 or (peg.3474 and peg.3475 and peg.3476)

418. dihydroorotic acid (menaquinone-8), EC 1.3.3.1
   S-Dihydroorotate + Menaquinone 8 => Orotate + Menaquinol 8  (cytosol)
   Genes: peg.1473

419. Orotidine-5'-phosphate:pyrophosphate phosphoribosyltransferase, EC 2.4.2.10
   PRPP + Orotate => PPi + Orotidylic acid  (cytosol)
   Genes: peg.209

420. Orotidine-5'-phosphate carboxy-lyase, EC 4.1.1.23
   H+ + Orotidylic acid => CO2 + UMP  (cytosol)
   Genes: peg.1886

421. Phosphatidylglycerol synthase (n-C18:1), EC 2.7.8.5
   Glycerol-3-phosphate + CDP-1,2-dioctadec-11-enoylglycerol <=> CMP + Phosphatidylglycerophosphate dioctadec-11-enoyl  (cytosol)
   Genes: peg.1201 or peg.1910

422. phosphatidylglycerol phosphate phosphatase (n-C18:1), EC 3.1.3.27
   H2O + Phosphatidylglycerophosphate dioctadec-11-enoyl => Phosphate + H+ + Phosphatidylglycerol dioctadec-11-enoyl  (cytosol)
   Genes: peg.2237

423. Lysophospholipase L2 (2-acylglycerophosphotidate, n-C12:0), EC 3.1.1.5
   H2O + 2-dodecanoyl-sn-glycerol 3-phosphate <=> H+ + Glycerol-3-phosphate + ddca  (cytosol)
   Genes: peg.134

424. glycerol-3-phosphate acyltransferase (C16:1), EC 2.3.1.15
   Glycerol-3-phosphate + Hexadecenoyl-ACP => ACP + 1-hexadec-9-enoyl-sn-glycerol 3-phosphate  (cytosol)
   Genes: peg.4126 or (peg.4330 and peg.515)

425. 1-hexadec-7-enoyl-sn-glycerol 3-phosphate O-acyltransferase (n-C16:1), EC 2.3.1.51
   Hexadecenoyl-ACP + 1-hexadec-9-enoyl-sn-glycerol 3-phosphate => ACP + 1,2-dihexadec-9-enoyl-sn-glycerol 3-phosphate  (cytosol)
   Genes: peg.1912 or peg.4054

426. diacylglycerol kinase (n-C16:1), EC 2.7.1.107
   ATP + 1,2-Diacyl-sn-glycerol dihexadec-9-enoyl <=> ADP + 1,2-dihexadec-9-enoyl-sn-glycerol 3-phosphate  (cytosol)
   Genes: peg.3442